blankName (JBiaggi/GECKO): Propanoate metabolism
Organism: Yarrowia lipolytica CLIB122
3 reactions and 5 genes.

1. 2-methylcitrate synthase (28)
   H2O + oxaloacetate + propionyl-CoA => H+_p+1 + CoA + 2-methylcitrate  (mitochondrion)
   Genes: YALI0E00638g or YALI0E02684g

2. 2-methylcitrate dehydratase (117)
   2-methylcitrate <=> (2S,3R)-3-hydroxybutane-1,2,3-tricarboxylic acid  (mitochondrion)
   Genes: YALI0F02497g

3. methylisocitrate lyase (734)
   (2S,3R)-3-hydroxybutane-1,2,3-tricarboxylic acid => pyruvate + succinate  (mitochondrion)
   Genes: YALI0C16885g or YALI0F31999g

Genes: YALI0E00638g, YALI0E02684g, YALI0F02497g, YALI0C16885g, YALI0F31999g